A KEGG organism pathway
Organism: Listeria monocytogenes J1-220 (serotype 4b) (Prokaryotes > Bacteria > Bacilli > Listeria)
Projected from a reference pathway through KEGG orthologs, so not all of it need apply to this organism.
Only part of this genome's gene assignments is listed here.

[Reaction sequence 1 (genes listed for only part of it)]
1. L-Glutamate => 4-Aminobutanoate. L-Glutamate <=> 4-Aminobutanoate + CO2 (R00261, EC 4.1.1.15). Catalysed by glutamate decarboxylase: LM1816_13975, LM1816_17065.
2. 4-Aminobutanoate <=> Succinate semialdehyde. Reaction R01648 or R10178.
3. Succinate semialdehyde => Succinate. Succinate semialdehyde + NAD+ + H2O <=> Succinate + NADH + H+ (R00713, EC 1.2.1.16). Catalysed by succinate-semialdehyde dehydrogenase / glutarate-semialdehyde dehydrogenase: LM1816_11112. Alternatively: Succinate semialdehyde + NADP+ + H2O <=> Succinate + NADPH + H+ (R00714, EC 1.2.1.16, 1.2.1.79). Catalysed by succinate-semialdehyde dehydrogenase / glutarate-semialdehyde dehydrogenase: LM1816_11112.

[Further reactions]
L-Glutamate <=> Ammonia + 2-Oxoglutarate. L-Glutamate + NADP+ + H2O <=> 2-Oxoglutarate + Ammonia + NADPH + H+ (R00248, EC 1.4.1.13, 1.4.1.4). Catalysed by glutamate dehydrogenase (NADP+): LM1816_09852; glutamate synthase (NADPH) large chain: gltB (LM1816_19195); glutamate synthase (NADPH) small chain: gltD (LM1816_07247).
L-Glutamine + 2-Oxoglutarate => L-Glutamate. 2 L-Glutamate + NADP+ <=> L-Glutamine + 2-Oxoglutarate + NADPH + H+ (R00114, EC 1.4.1.13). Catalysed by glutamate synthase (NADPH) large chain: gltB; glutamate synthase (NADPH) small chain: gltD.
L-Glutamate => L-Glutamine. ATP + L-Glutamate + Ammonia <=> ADP + Orthophosphate + L-Glutamine (R00253, EC 6.3.1.2). Catalysed by glutamine synthetase: glnA (LM1816_15152).
L-Glutamine => Ammonia + L-Glutamate. L-Glutamine + H2O <=> L-Glutamate + Ammonia (R00256, EC 3.5.1.2, 6.3.5.5). Catalysed by carbamoyl-phosphate synthase large subunit: carB (LM1816_11367); carbamoyl-phosphate synthase small subunit: carA (LM1816_11372); phosphoribosylformylglycinamidine synthase subunit PurQ / glutaminase: purQ (LM1816_07452).
L-Glutamine => Carbamoyl phosphate. 2 ATP + L-Glutamine + HCO3- + H2O <=> 2 ADP + Orthophosphate + L-Glutamate + Carbamoyl phosphate (R00575, EC 6.3.5.5). Catalysed by carbamoyl-phosphate synthase large subunit: carB; carbamoyl-phosphate synthase small subunit: carA.
2-Oxoglutaramate => 2-Oxoglutarate. 2-Oxoglutaramate + H2O <=> 2-Oxoglutarate + Ammonia (R00269, EC 3.5.1.3). Catalysed by omega-amidase: LM1816_09155.
L-Glutamine => D-Glucosamine 6-phosphate. L-Glutamine + D-Fructose 6-phosphate <=> L-Glutamate + D-Glucosamine 6-phosphate (R00768, EC 2.6.1.16). Catalysed by glutamine---fructose-6-phosphate transaminase (isomerizing): glmS (LM1816_00595).
L-Glutamine => 5-Phosphoribosylamine. 5-Phosphoribosylamine + Diphosphate + L-Glutamate <=> L-Glutamine + 5-Phospho-alpha-D-ribose 1-diphosphate + H2O (R01072, EC 2.4.2.14). Catalysed by amidophosphoribosyltransferase: purF (LM1816_07442).
Pyruvate => L-Alanine. L-Alanine + NAD+ + H2O <=> Pyruvate + Ammonia + NADH + H+ (R00396, EC 1.4.1.1). Catalysed by alanine dehydrogenase: ald (LM1816_12722).
2-Oxosuccinamate => Oxaloacetate. 2-Oxosuccinamate + H2O <=> Oxaloacetate + Ammonia (R00348, EC 3.5.1.3). Catalysed by omega-amidase: LM1816_09155.
L-Aspartate <=> Oxaloacetate. L-Aspartate + 2-Oxoglutarate <=> Oxaloacetate + L-Glutamate (R00355, EC 2.6.1.1). Catalysed by aspartate aminotransferase: LM1816_11702.
L-Aspartate => Oxaloacetate. L-Aspartate + H2O + Oxygen <=> Oxaloacetate + Ammonia + Hydrogen peroxide (R00357, EC 1.4.3.16). Catalysed by L-aspartate oxidase: nadB (LM1816_17415).
L-Asparagine => L-Aspartate. L-Asparagine + H2O <=> L-Aspartate + Ammonia (R00485, EC 3.5.1.1). Catalysed by L-asparaginase: LM1816_11937.
L-Aspartate <=> L-Asparagine. ATP + L-Aspartate + L-Glutamine + H2O <=> AMP + Diphosphate + L-Asparagine + L-Glutamate (R00578, EC 6.3.5.4). Catalysed by asparagine synthase (glutamine-hydrolysing): asnB (LM1816_09712).
L-Aspartate => N6-(1,2-Dicarboxyethyl)-AMP. GTP + IMP + L-Aspartate <=> GDP + Orthophosphate + N6-(1,2-Dicarboxyethyl)-AMP (R01135, EC 6.3.4.4). Catalysed by adenylosuccinate synthase: LM1816_03797.
N6-(1,2-Dicarboxyethyl)-AMP => Fumarate. N6-(1,2-Dicarboxyethyl)-AMP <=> Fumarate + AMP (R01083, EC 4.3.2.2). Catalysed by adenylosuccinate lyase: purB (LM1816_07467).
L-Aspartate => N-Carbamoyl-L-aspartate. Carbamoyl phosphate + L-Aspartate <=> Orthophosphate + N-Carbamoyl-L-aspartate (R01397, EC 2.1.3.2). Catalysed by aspartate carbamoyltransferase catalytic subunit: LM1816_11382.
L-Aspartate => N-(L-Arginino)succinate. ATP + L-Citrulline + L-Aspartate <=> AMP + Diphosphate + N-(L-Arginino)succinate (R01954, EC 6.3.4.5). Catalysed by argininosuccinate synthase: LM1816_07518.
N-(L-Arginino)succinate => Fumarate. N-(L-Arginino)succinate <=> Fumarate + L-Arginine (R01086, EC 4.3.2.1). Catalysed by argininosuccinate lyase: argH (LM1816_07523).

The pathway described above: Alanine, aspartate and glutamate metabolism - Listeria monocytogenes J1-220 (serotype 4b)
KEGG pathway lmoz00250
Class: Metabolism > Amino acid metabolism
